One subsystem of Model Exported from COBRA Toolbox (emilpaulitz/PCM), a genome-scale metabolic model of Arabidopsis thaliana: 21 reactions and 11 genes.
The model file names no subsystems; reactions are grouped by the subsystem or pathway that their identifiers have in BiGG, VMH, KEGG or MetaCyc, so a group may be only a fragment of its pathway.

1. D-ribulose 5-phosphate formate-lyase (L-3,4-dihydroxybutan-2-one 4-phosphate-forming)
   H+ + Ribulose 5-phosphate + 2.07143 prot_Q6NLQ7 => Formate + L-3,4-Dihydroxybutan-2-one 4-phosphate  (chloroplast)
   Genes: RIBA2

2. GTP 7,8-8,9-dihydrolase (diphosphate-forming) (reversible)
   H+ + 2 Orthophosphate + Formate + 2,5-Diamino-6-(5-phospho-D-ribosylamino)pyrimidin-4(3H)-one + 0.0379733 prot_P47924 => 4 H2O + Guanosine triphosphate  (chloroplast)
   Genes: GCH

3. GTP 7,8-8,9-dihydrolase (diphosphate-forming)
   4 H2O + Guanosine triphosphate + 0.0379733 prot_P47924 => H+ + 2 Orthophosphate + Formate + 2,5-Diamino-6-(5-phospho-D-ribosylamino)pyrimidin-4(3H)-one  (chloroplast)
   Genes: GCH

4. diaminohydroxyphosphoribosylaminopyrimidine deaminase; 3.5.4.26
   H2O + H+ + 2,5-Diamino-6-(5-phospho-D-ribosylamino)pyrimidin-4(3H)-one + 0.915057 prot_Q9STY4 => Ammonia + 5-Amino-6-(5'-phosphoribosylamino)uracil  (chloroplast)
   Genes: PHS1

5. aminodioxyphosphoribosylaminopyrimidine reductase; 1.1.1.193
   H+ + NADPH + 5-Amino-6-(5'-phosphoribosylamino)uracil + 1.10903 prot_Q9STY4 => NADP+ + 5-Amino-6-(5'-phospho-D-ribitylamino)uracil  (chloroplast)
   Genes: PHS1

6. 5-amino-6-(5-phospho-D-ribitylamino)uracil phosphohydrolase
   H2O + 2.74752 prot_Q84VZ1 + 5-Amino-6-(5'-phospho-D-ribitylamino)uracil => 2 H+ + Orthophosphate + 5-Amino-6-(1-D-ribitylamino)uracil  (chloroplast)
   Genes: FHY1

7. lumazine synthase; 2.5.1.78
   5-Amino-6-(1-D-ribitylamino)uracil + L-3,4-Dihydroxybutan-2-one 4-phosphate + 87.807 prot_O80575 => 2 H2O + 2 H+ + Orthophosphate + 6,7-Dimethyl-8-(D-ribityl)lumazine  (chloroplast)
   Genes: COS1

8. riboflavin synthase; 2.5.1.9
   2 6,7-Dimethyl-8-(D-ribityl)lumazine + 304.928 prot_Q9SKU8 => Riboflavin + 5-Amino-6-(1-D-ribitylamino)uracil  (chloroplast)
   Genes: AT2G20690

9. riboflavin kinase; 2.7.1.26
   H+ + ATP + Riboflavin + 1.72018 prot_Q84MD8 => ADP + FMN; Riboflavin-5-phosphate  (chloroplast)
   Genes: FMN/FHY

10. FAD synthase; 2.7.7.2
   H+ + ATP + FMN; Riboflavin-5-phosphate + 1.52118 prot_Q8VZR0 => Diphosphate, Pyrophosphate + FAD; Flavin adenine dinucleotide  (chloroplast)
   Genes: AT5G08340

11. FAD nucleotidohydrolase; 3.6.1.18
   H2O + FAD; Flavin adenine dinucleotide + 3.66595e-06 prot_P93740 => 2 H+ + Adenosine 5-phosphate + FMN; Riboflavin-5-phosphate  (chloroplast)
   Genes: NUDX23

12. FMN phosphatase; 3.1.3.102
   H2O + FMN; Riboflavin-5-phosphate + 9.35895 prot_Q84VZ1 => 2 H+ + Orthophosphate + Riboflavin  (chloroplast)
   Genes: FHY1

13. FADH2:NADP+ oxidoreductase
   H+ + NADPH + 0.306794 prot_standard + FAD; Flavin adenine dinucleotide => NADP+ + FADH2  (chloroplast)
   Note: Added for modeling purpose. Some way of activating FAD must be present

14. 5-amino-6-(5-phospho-D-ribitylamino)uracil phosphohydrolase (reversible)
   2 H+ + Orthophosphate + 5-Amino-6-(1-D-ribitylamino)uracil + 2.74752 prot_Q84VZ1 => H2O + 5-Amino-6-(5'-phospho-D-ribitylamino)uracil  (chloroplast)
   Genes: FHY1

15. 5-amino-6-(5-phospho-D-ribitylamino)uracil phosphohydrolase
   H2O + 5-Amino-6-(5'-phospho-D-ribitylamino)uracil + 4.1869 prot_Q9LDD5 => 2 H+ + Orthophosphate + 5-Amino-6-(1-D-ribitylamino)uracil  (chloroplast)
   Genes: AT4G11570

16. 5-amino-6-(5-phospho-D-ribitylamino)uracil phosphohydrolase (reversible)
   2 H+ + Orthophosphate + 5-Amino-6-(1-D-ribitylamino)uracil + 4.1869 prot_Q9LDD5 => H2O + 5-Amino-6-(5'-phospho-D-ribitylamino)uracil  (chloroplast)
   Genes: AT4G11570

17. lumazine synthase; 2.5.1.78 (reversible)
   2 H2O + 2 H+ + Orthophosphate + 6,7-Dimethyl-8-(D-ribityl)lumazine + 87.807 prot_O80575 => 5-Amino-6-(1-D-ribitylamino)uracil + L-3,4-Dihydroxybutan-2-one 4-phosphate  (chloroplast)
   Genes: COS1

18. aminodioxyphosphoribosylaminopyrimidine reductase; 1.1.1.193
   H+ + NADPH + 5-Amino-6-(5'-phosphoribosylamino)uracil + 2.0061 prot_Q8GWP5 => NADP+ + 5-Amino-6-(5'-phospho-D-ribitylamino)uracil  (chloroplast)
   Genes: PyrD

19. diaminohydroxyphosphoribosylaminopyrimidine deaminase; 3.5.4.26
   H2O + H+ + 2,5-Diamino-6-(5-phospho-D-ribosylamino)pyrimidin-4(3H)-one + 2.94178 prot_Q8GWP5 => Ammonia + 5-Amino-6-(5'-phosphoribosylamino)uracil  (chloroplast)
   Genes: PyrD

20. D-ribulose 5-phosphate formate-lyase (L-3,4-dihydroxybutan-2-one 4-phosphate-forming)
   H+ + Ribulose 5-phosphate + 2.34349 prot_P47924 => Formate + L-3,4-Dihydroxybutan-2-one 4-phosphate  (chloroplast)
   Genes: GCH

21. FADH2:NADP+ oxidoreductase (reversible)
   NADP+ + 0.306794 prot_standard + FADH2 => H+ + NADPH + FAD; Flavin adenine dinucleotide  (chloroplast)
   Note: Added for modeling purpose. Some way of activating FAD must be present

Genes: AT2G20690, NUDX23, AT5G08340, GCH, FHY1, FMN/FHY, PHS1, PyrD, COS1, AT4G11570, RIBA2

Subsystem: Riboflavin metabolism